ViNE_precursor (diCenzo-GC/ViNE_Reconstruction): adenosine nucleotides degradation I
Organism: an organism or community that the file does not name
21 reactions and 56 genes.

1. AMP deaminase (Leave_AMP-DEAMINASE-RXN_C)
   Leave_WATER + Leave_AMP -> Leave_AMMONIA + Leave_IMP  (C)
   Genes: Leave_MtrunA17Chr7g0242731 or Leave_MtrunA17Chr4g0007011

2. RXN-7607 (Leave_RXN-7607_C)
   Leave_WATER + Leave_IMP -> Leave_Pi + Leave_INOSINE  (C)
   Genes: Leave_MtrunA17Chr7g0238911 or Leave_MtrunA17Chr1g0193721 or Leave_MtrunA17Chr4g0069341 or Leave_MtrunA17Chr5g0437011

3. inosine nucleosidase (Leave_INOSINE-NUCLEOSIDASE-RXN_C)
   Leave_WATER + Leave_INOSINE -> Leave_RIBOSE + Leave_HYPOXANTHINE  (C)
   Genes: Leave_MtrunA17Chr7g0266081 or Leave_MtrunA17Chr4g0066541

4. AMP deaminase (Root_AMP-DEAMINASE-RXN_C)
   Root_WATER + Root_AMP -> Root_AMMONIA + Root_IMP  (C)
   Genes: Root_MtrunA17Chr7g0242731 or Root_MtrunA17Chr4g0007011

5. RXN-7607 (Root_RXN-7607_C)
   Root_WATER + Root_IMP -> Root_Pi + Root_INOSINE  (C)
   Genes: Root_MtrunA17Chr7g0238911 or Root_MtrunA17Chr1g0193721 or Root_MtrunA17Chr4g0069341 or Root_MtrunA17Chr5g0437011

6. inosine nucleosidase (Root_INOSINE-NUCLEOSIDASE-RXN_C)
   Root_WATER + Root_INOSINE -> Root_RIBOSE + Root_HYPOXANTHINE  (C)
   Genes: Root_MtrunA17Chr7g0266081 or Root_MtrunA17Chr4g0066541

7. AMP deaminase (NoduleI_AMP-DEAMINASE-RXN_C)
   NoduleI_WATER + NoduleI_AMP -> NoduleI_AMMONIA + NoduleI_IMP  (C)
   Genes: NoduleI_MtrunA17Chr7g0242731 or NoduleI_MtrunA17Chr4g0007011

8. RXN-7607 (NoduleI_RXN-7607_C)
   NoduleI_WATER + NoduleI_IMP -> NoduleI_Pi + NoduleI_INOSINE  (C)
   Genes: NoduleI_MtrunA17Chr7g0238911 or NoduleI_MtrunA17Chr1g0193721 or NoduleI_MtrunA17Chr4g0069341 or NoduleI_MtrunA17Chr5g0437011

9. inosine nucleosidase (NoduleI_INOSINE-NUCLEOSIDASE-RXN_C)
   NoduleI_WATER + NoduleI_INOSINE -> NoduleI_RIBOSE + NoduleI_HYPOXANTHINE  (C)
   Genes: NoduleI_MtrunA17Chr7g0266081 or NoduleI_MtrunA17Chr4g0066541

10. AMP deaminase (NoduleIId_AMP-DEAMINASE-RXN_C)
   NoduleIId_WATER + NoduleIId_AMP -> NoduleIId_AMMONIA + NoduleIId_IMP  (C)
   Genes: NoduleIId_MtrunA17Chr7g0242731 or NoduleIId_MtrunA17Chr4g0007011

11. RXN-7607 (NoduleIId_RXN-7607_C)
   NoduleIId_WATER + NoduleIId_IMP -> NoduleIId_Pi + NoduleIId_INOSINE  (C)
   Genes: NoduleIId_MtrunA17Chr7g0238911 or NoduleIId_MtrunA17Chr1g0193721 or NoduleIId_MtrunA17Chr4g0069341 or NoduleIId_MtrunA17Chr5g0437011

12. inosine nucleosidase (NoduleIId_INOSINE-NUCLEOSIDASE-RXN_C)
   NoduleIId_WATER + NoduleIId_INOSINE -> NoduleIId_RIBOSE + NoduleIId_HYPOXANTHINE  (C)
   Genes: NoduleIId_MtrunA17Chr7g0266081 or NoduleIId_MtrunA17Chr4g0066541

13. AMP deaminase (NoduleIIp_AMP-DEAMINASE-RXN_C)
   NoduleIIp_WATER + NoduleIIp_AMP -> NoduleIIp_AMMONIA + NoduleIIp_IMP  (C)
   Genes: NoduleIIp_MtrunA17Chr7g0242731 or NoduleIIp_MtrunA17Chr4g0007011

14. RXN-7607 (NoduleIIp_RXN-7607_C)
   NoduleIIp_WATER + NoduleIIp_IMP -> NoduleIIp_Pi + NoduleIIp_INOSINE  (C)
   Genes: NoduleIIp_MtrunA17Chr7g0238911 or NoduleIIp_MtrunA17Chr1g0193721 or NoduleIIp_MtrunA17Chr4g0069341 or NoduleIIp_MtrunA17Chr5g0437011

15. inosine nucleosidase (NoduleIIp_INOSINE-NUCLEOSIDASE-RXN_C)
   NoduleIIp_WATER + NoduleIIp_INOSINE -> NoduleIIp_RIBOSE + NoduleIIp_HYPOXANTHINE  (C)
   Genes: NoduleIIp_MtrunA17Chr7g0266081 or NoduleIIp_MtrunA17Chr4g0066541

16. AMP deaminase (NoduleIZ_AMP-DEAMINASE-RXN_C)
   NoduleIZ_WATER + NoduleIZ_AMP -> NoduleIZ_AMMONIA + NoduleIZ_IMP  (C)
   Genes: NoduleIZ_MtrunA17Chr7g0242731 or NoduleIZ_MtrunA17Chr4g0007011

17. RXN-7607 (NoduleIZ_RXN-7607_C)
   NoduleIZ_WATER + NoduleIZ_IMP -> NoduleIZ_Pi + NoduleIZ_INOSINE  (C)
   Genes: NoduleIZ_MtrunA17Chr7g0238911 or NoduleIZ_MtrunA17Chr1g0193721 or NoduleIZ_MtrunA17Chr4g0069341 or NoduleIZ_MtrunA17Chr5g0437011

18. inosine nucleosidase (NoduleIZ_INOSINE-NUCLEOSIDASE-RXN_C)
   NoduleIZ_WATER + NoduleIZ_INOSINE -> NoduleIZ_RIBOSE + NoduleIZ_HYPOXANTHINE  (C)
   Genes: NoduleIZ_MtrunA17Chr7g0266081 or NoduleIZ_MtrunA17Chr4g0066541

19. AMP deaminase (NoduleIII_AMP-DEAMINASE-RXN_C)
   NoduleIII_WATER + NoduleIII_AMP -> NoduleIII_AMMONIA + NoduleIII_IMP  (C)
   Genes: NoduleIII_MtrunA17Chr7g0242731 or NoduleIII_MtrunA17Chr4g0007011

20. RXN-7607 (NoduleIII_RXN-7607_C)
   NoduleIII_WATER + NoduleIII_IMP -> NoduleIII_Pi + NoduleIII_INOSINE  (C)
   Genes: NoduleIII_MtrunA17Chr7g0238911 or NoduleIII_MtrunA17Chr1g0193721 or NoduleIII_MtrunA17Chr4g0069341 or NoduleIII_MtrunA17Chr5g0437011

21. inosine nucleosidase (NoduleIII_INOSINE-NUCLEOSIDASE-RXN_C)
   NoduleIII_WATER + NoduleIII_INOSINE -> NoduleIII_RIBOSE + NoduleIII_HYPOXANTHINE  (C)
   Genes: NoduleIII_MtrunA17Chr7g0266081 or NoduleIII_MtrunA17Chr4g0066541

Genes: Leave_MtrunA17Chr7g0242731, Leave_MtrunA17Chr4g0007011, Leave_MtrunA17Chr7g0266081, Leave_MtrunA17Chr4g0066541, Leave_MtrunA17Chr7g0238911, Leave_MtrunA17Chr1g0193721, Leave_MtrunA17Chr4g0069341, Leave_MtrunA17Chr5g0437011, Root_MtrunA17Chr7g0242731, Root_MtrunA17Chr4g0007011, Root_MtrunA17Chr7g0266081, Root_MtrunA17Chr4g0066541, Root_MtrunA17Chr7g0238911, Root_MtrunA17Chr1g0193721, Root_MtrunA17Chr4g0069341, Root_MtrunA17Chr5g0437011, NoduleI_MtrunA17Chr7g0242731, NoduleI_MtrunA17Chr4g0007011, NoduleI_MtrunA17Chr7g0266081, NoduleI_MtrunA17Chr4g0066541, NoduleI_MtrunA17Chr7g0238911, NoduleI_MtrunA17Chr1g0193721, NoduleI_MtrunA17Chr4g0069341, NoduleI_MtrunA17Chr5g0437011, NoduleIId_MtrunA17Chr7g0242731, NoduleIId_MtrunA17Chr4g0007011, NoduleIId_MtrunA17Chr7g0266081, NoduleIId_MtrunA17Chr4g0066541, NoduleIId_MtrunA17Chr7g0238911, NoduleIId_MtrunA17Chr1g0193721, NoduleIId_MtrunA17Chr4g0069341, NoduleIId_MtrunA17Chr5g0437011, NoduleIIp_MtrunA17Chr7g0242731, NoduleIIp_MtrunA17Chr4g0007011, NoduleIIp_MtrunA17Chr7g0266081, NoduleIIp_MtrunA17Chr4g0066541, NoduleIIp_MtrunA17Chr7g0238911, NoduleIIp_MtrunA17Chr1g0193721, NoduleIIp_MtrunA17Chr4g0069341, NoduleIIp_MtrunA17Chr5g0437011, NoduleIZ_MtrunA17Chr7g0242731, NoduleIZ_MtrunA17Chr4g0007011, NoduleIZ_MtrunA17Chr7g0266081, NoduleIZ_MtrunA17Chr4g0066541, NoduleIZ_MtrunA17Chr7g0238911, NoduleIZ_MtrunA17Chr1g0193721, NoduleIZ_MtrunA17Chr4g0069341, NoduleIZ_MtrunA17Chr5g0437011, NoduleIII_MtrunA17Chr7g0242731, NoduleIII_MtrunA17Chr4g0007011, NoduleIII_MtrunA17Chr7g0266081, NoduleIII_MtrunA17Chr4g0066541, NoduleIII_MtrunA17Chr7g0238911, NoduleIII_MtrunA17Chr1g0193721, NoduleIII_MtrunA17Chr4g0069341, NoduleIII_MtrunA17Chr5g0437011